One subsystem of Path2Models BMID000000141511, a genome-scale metabolic model of Lactococcus lactis subsp. cremoris (strain MG1363): 1 reaction and 1 gene.
The model assigns no subsystems; reactions are grouped by the KEGG pathway of their KEGG reaction, so a group may be only a fragment of its pathway. Arrows are two-way because the pipeline did not curate directions.

reaction | equation | compartment | EC | gene rule | PMID
Penicillin hydrolase | H2O + penicillin <-> penicilloic acid | intracellular | 3.5.2.6 | llmg_0018 | -

Subsystem: Penicillin and cephalosporin biosynthesis